TrL1_transposed_filled_constrained (YahyaFarooqi/AntiGEM): Exchange and demand reactions
Organism: Bacillus subtilis subsp. subtilis str. 168
18 reactions.

Boundary reactions, extracellular space, leaves the system: Acetate; CO2; Glycolate; H2O.
Boundary reactions, extracellular space, enters the system: Iron (Fe3+); D-Glucose; Calcium; Citrate; Sulfate; L-Tryptophan; Potassium; Magnesium; Ammonium; O2; Phosphate.
Boundary reactions, extracellular space, both ways: L-Glutamate; H+.
Boundary reactions, extracellular space, closed by default: Glyoxylate.